Transport in an organism or community that the file does not name (part 1 of 2)
Subsystem of SRR9222442.asm1 (Gibbons-Lab/2021_microbiome_course_data), a genome-scale metabolic model of an organism or community that the file does not name. It holds 231 reactions and 192 genes.
The model file names no subsystems; reactions are grouped by the subsystem or pathway that their identifiers have in BiGG, VMH, KEGG or MetaCyc, so a group may be only a fragment of its pathway.

- 2 Hydroxymethyl phenol [extracellular space] + H+ [extracellular space] ⇌ 2 Hydroxymethyl phenol [cytosol] + H+ [cytosol]. 2  hydroxymethyl phenol transport inout via proton symport, no gene assigned.
- 2-Phosphoglycolate [extracellular space] + H+ [extracellular space] ⇌ 2-Phosphoglycolate [cytosol] + H+ [cytosol]. 2 Phosphoglycolate transport inout via proton symport, no gene assigned.
- 3 AMP [extracellular space] + H+ [extracellular space] → 3 AMP [cytosol] + H+ [cytosol]. 3  AMP transport inout via proton symport, no gene assigned.
- 3 CMP [extracellular space] + H+ [extracellular space] → 3 CMP [cytosol] + H+ [cytosol]. 3  CMP transport in via proton symport, no gene assigned.
- 3 methylbutanoic acid [cytosol] + H+ [cytosol] ⇌ 3 methylbutanoic acid [extracellular space] + H+ [extracellular space]. 3 methylbutanoic acid transport H symport, no gene assigned.
- 3 UMP [extracellular space] + H+ [extracellular space] → 3 UMP [cytosol] + H+ [cytosol]. 3  UMP transport in via proton symport, no gene assigned.
- 4-Hydroxy-benzyl alcohol [extracellular space] ⇌ 4-Hydroxy-benzyl alcohol [cytosol]. MNXR68734, no gene assigned.
- Trans 4 Hydroxy L proline [extracellular space] ⇌ Trans 4 Hydroxy L proline [cytosol]. Trans-4-Hydroxy-L-proline transport (transport mechanism unknown - evidence from biolog data), no gene assigned.
- 4-Hydroxy-L-threonine [extracellular space] ⇌ 4-Hydroxy-L-threonine [periplasm]. 4-hydroxy-L-threonine transport, encoded by k141_681_353.
- N-Acetyl-D-glucosamine [extracellular space] + Phosphoenolpyruvate [cytosol] → N-Acetyl-D-glucosamine 6-phosphate [cytosol] + Pyruvate [cytosol]. N-Acetyl-D-glucosamine transport via PEP:Pyr PTS, encoded by k141_185_90 or k141_613_176 or (k141_185_90 and k141_47_137) or (k141_185_90 and k141_47_137 and k141_811_63).
- D-Galactose [extracellular space] + Phosphoenolpyruvate [cytosol] ⇌ D-Galactose 6-phosphate [cytosol] + Pyruvate [cytosol]. Galactose transport via PTS, encoded by k141_185_90 and k141_794_131 and k141_794_132.
- Lactose [extracellular space] + Phosphoenolpyruvate [cytosol] ⇌ Lactose-6-phosphate [cytosol] + Pyruvate [cytosol]. Lactose transport via PEP:Pyr PTS, encoded by k141_794_131 and k141_794_132.
- Adenosine [extracellular space] + H+ [extracellular space] → Adenosine [cytosol] + H+ [cytosol]. Adenosine transport in via proton symport, encoded by k141_47_7.
- Ala-Gln [extracellular space] + ATP [cytosol] + H2O [cytosol] → ADP [cytosol] + Ala-Gln [cytosol] + H+ [cytosol] + Phosphate [cytosol]. Dipeptide transport via ABC system ala-gln, encoded by k141_645_40.
- L-alanylglycine [extracellular space] + ATP [cytosol] + H2O [cytosol] → ADP [cytosol] + L-alanylglycine [cytosol] + H+ [cytosol] + Phosphate [cytosol]. Dipeptide transport via ABC system ala-gly, encoded by k141_645_40.
- Ala-His [extracellular space] + ATP [cytosol] + H2O [cytosol] → ADP [cytosol] + Ala-His [cytosol] + H+ [cytosol] + Phosphate [cytosol]. Dipeptide transport via ABC system ala-his, encoded by k141_645_40.
- Ala-Leu [extracellular space] + ATP [cytosol] + H2O [cytosol] → ADP [cytosol] + Ala-Leu [cytosol] + H+ [cytosol] + Phosphate [cytosol]. Dipeptide transport via ABC system ala-leu, encoded by k141_645_40.
- Ala-L-Thr-L [extracellular space] + ATP [cytosol] + H2O [cytosol] → ADP [cytosol] + Ala-L-Thr-L [cytosol] + H+ [cytosol] + Phosphate [cytosol]. Dipeptide transport via ABC system ala-thr, encoded by k141_645_40.
- L-Alanine [extracellular space] + ATP [cytosol] + H2O [cytosol] → ADP [cytosol] + L-Alanine [cytosol] + H+ [cytosol] + Phosphate [cytosol]. L-alanine transport via ABC system, encoded by k141_1016_87 or k141_47_170 or k141_681_345 or k141_794_76 or k141_811_41 or k141_834_73.
- D-Allose [extracellular space] ⇌ D-Allose [cytosol]. D-Allose transport (transport mechanism unknown - evidence from biolog data), no gene assigned.
- Arbutin 6-phosphate [extracellular space] ⇌ Arbutin 6-phosphate [cytosol]. ARBT6Pt, no gene assigned.
- Arbutin [extracellular space] + Phosphoenolpyruvate [cytosol] → Arbutin 6-phosphate [cytosol] + Pyruvate [cytosol]. Arbutin transport via PEPPyr PTS, encoded by k141_185_90 or (k141_185_90 and k141_613_176).
- L-Arabinose [extracellular space] + H+ [extracellular space] → L-Arabinose [cytosol] + H+ [cytosol]. L-arabinose transport via proton symport, encoded by k141_111_42.
- L-Ascorbate [extracellular space] + Phosphoenolpyruvate [cytosol] → L-ascorbate-6-phosphate [cytosol] + Pyruvate [cytosol]. L-ascorbate transport via PEP:Pyr PTS, encoded by k141_185_90 and k141_208_48.
- L-Asparagine [extracellular space] + H+ [extracellular space] → L-Asparagine [cytosol] + H+ [cytosol]. L asparagine reversible transport via proton symport, encoded by k141_2_48 or k141_681_228.
- Arsenite [cytosol] ⇌ Arsenite [extracellular space]. Arsenite transport via diffusion (extracellular to cytoplasm), encoded by k141_613_22.
- Arsenate [cytosol] → Arsenate [extracellular space]. Arsenate transporter, encoded by k141_613_22.
- L-Aspartate [extracellular space] + ATP [cytosol] + H2O [cytosol] → ADP [cytosol] + L-Aspartate [cytosol] + H+ [cytosol] + Phosphate [cytosol]. L-aspartate transport via ABC system (EC 3.6.3.21), encoded by k141_1016_87 or k141_47_170 or k141_681_345 or k141_794_76 or k141_811_41 or (k141_47_170 and k141_794_76) or (k141_811_41 and k141_811_42 and k141_811_43 and k141_811_44).
- L-Aspartate [extracellular space] + H+ [extracellular space] → L-Aspartate [cytosol] + H+ [cytosol]. L aspartate reversible transport via proton symport, encoded by k141_2_48 or k141_681_126 or k141_681_228 or k141_794_45 or k141_834_21.
- Beta-Alanine [extracellular space] + H+ [extracellular space] → Beta-Alanine [cytosol] + H+ [cytosol]. Beta Alanine transport in via proton symport, encoded by k141_681_228.
- ATP [cytosol] + Cadmium [cytosol] + H2O [cytosol] → ADP [cytosol] + Cadmium [extracellular space] + H+ [cytosol] + Phosphate [cytosol]. Cadmium transport out via ABC system (EC 3.6.3.3, 3.6.3.46), encoded by k141_1099_43 or k141_613_126.
- ATP [cytosol] + Cellobiose [extracellular space] + H2O [cytosol] → ADP [cytosol] + Cellobiose [cytosol] + H+ [cytosol] + Phosphate [cytosol]. Cellobiose transport via ATP transporter, encoded by (k141_2_13 and k141_645_250) or (k141_645_245 and k141_794_120).
- ATP [cytosol] + Choline sulfate [extracellular space] + H2O [cytosol] → ADP [cytosol] + Choline sulfate [cytosol] + H+ [cytosol] + Phosphate [cytosol]. Choline sulfate transport in via ABC system, encoded by k141_811_17 or (k141_811_16 and k141_811_17).
- Calcium [extracellular space] + Citrate [extracellular space] + H+ [extracellular space] → Calcium [cytosol] + Citrate [cytosol] + H+ [cytosol]. Citrate transport in via Ca complex, encoded by k141_47_12.
- ATP [cytosol] + L-Carnitine [extracellular space] + H2O [cytosol] → ADP [cytosol] + L-Carnitine [cytosol] + H+ [cytosol] + Phosphate [cytosol]. L-carnitine transport via ABC system, encoded by k141_811_17 or (k141_811_16 and k141_811_17).
- Chromate [cytosol] + H+ [extracellular space] → Chromate [extracellular space] + H+ [cytosol]. Chromate transport out via proton antiport, no gene assigned.
- ATP [cytosol] + Crotonobetaine [extracellular space] + H2O [cytosol] → ADP [cytosol] + Crotonobetaine [cytosol] + H+ [cytosol] + Phosphate [cytosol]. Crotonobetaine transport in via ABC system, encoded by k141_811_17 or (k141_811_16 and k141_811_17).
- ATP [cytosol] + L-Cysteine [extracellular space] + H2O [cytosol] → ADP [cytosol] + L-Cysteine [cytosol] + H+ [cytosol] + Phosphate [cytosol]. L-cysteine transport via ABC system (EC 3.6.3.21), encoded by k141_1016_87 or k141_47_170 or k141_681_345 or k141_794_76 or k141_811_41.
- Cytidine [extracellular space] + H+ [extracellular space] → Cytidine [cytosol] + H+ [cytosol]. Cytidine transport in via proton symport, encoded by k141_185_96 or k141_47_7.
- Chloride [extracellular space] ⇌ Chloride [cytosol]. Major Facilitator(MFS) TCDB:2.A.1.14.6, encoded by k141_299_15.
- D-Alanine [extracellular space] + H+ [extracellular space] → D-Alanine [cytosol] + H+ [cytosol]. D-alanine transport via proton symport, encoded by k141_299_16 or k141_645_111 or k141_645_124 or k141_645_130.
- Dihydroxyacetone [extracellular space] ⇌ Dihydroxyacetone [cytosol]. Dihydroxyacetone transport via facilitated diffusion, encoded by k141_111_40.
- Ala L asp L [extracellular space] + ATP [cytosol] + H2O [cytosol] → ADP [cytosol] + Ala L asp L [cytosol] + H+ [cytosol] + Phosphate [cytosol]. Dipeptide transport via ABC system  ala asp, encoded by k141_645_40 or (k141_645_250 and k141_645_252 and k141_645_253 and k141_645_254).
- ATP [cytosol] + Gly glu L [extracellular space] + H2O [cytosol] → ADP [cytosol] + Gly glu L [cytosol] + H+ [cytosol] + Phosphate [cytosol]. Dipeptide transport via ABC system  gly glu, encoded by k141_645_40 or (k141_645_250 and k141_645_252 and k141_645_253 and k141_645_254).
- ATP [cytosol] + H2O [cytosol] + Met L ala L C8H16N2O3S [extracellular space] → ADP [cytosol] + H+ [cytosol] + Met L ala L C8H16N2O3S [cytosol] + Phosphate [cytosol]. Dipeptide transport via ABC system  met ala, encoded by k141_645_40 or (k141_645_250 and k141_645_252 and k141_645_253 and k141_645_254).
- ATP [cytosol] + Gly asp L [extracellular space] + H2O [cytosol] → ADP [cytosol] + Gly asp L [cytosol] + H+ [cytosol] + Phosphate [cytosol]. Dipeptide transport via ABC system  gly asp, encoded by k141_645_40 or (k141_645_250 and k141_645_252 and k141_645_253 and k141_645_254).
- ATP [cytosol] + Gly pro L C7H12N2O3 [extracellular space] + H2O [cytosol] → ADP [cytosol] + Gly pro L C7H12N2O3 [cytosol] + H+ [cytosol] + Phosphate [cytosol]. Dipeptide transport via ABC system  gly pro L, encoded by k141_645_40 or (k141_645_250 and k141_645_252 and k141_645_253 and k141_645_254).
- ATP [cytosol] + Cys Gly [extracellular space] + H2O [cytosol] → ADP [cytosol] + Cys Gly [cytosol] + H+ [cytosol] + Phosphate [cytosol]. Dipeptide transport via ABC system  cgly, encoded by k141_645_40 or (k141_645_250 and k141_645_252 and k141_645_253 and k141_645_254).
- Ala L glu L [extracellular space] + ATP [cytosol] + H2O [cytosol] → ADP [cytosol] + Ala L glu L [cytosol] + H+ [cytosol] + Phosphate [cytosol]. Dipeptide transport via ABC system  ala glu, encoded by k141_645_40 or (k141_645_250 and k141_645_252 and k141_645_253 and k141_645_254).
- ATP [cytosol] + Gly asn L [extracellular space] + H2O [cytosol] → ADP [cytosol] + Gly asn L [cytosol] + H+ [cytosol] + Phosphate [cytosol]. Dipeptide transport via ABC system  gly asn, encoded by k141_645_40 or (k141_645_250 and k141_645_252 and k141_645_253 and k141_645_254).
- 5'-deoxyribose [cytosol] → 5'-deoxyribose [extracellular space]. 5-Deoxy-D-ribose transport by diffusion, no gene assigned.
- H+ [extracellular space] + D-Serine [extracellular space] → H+ [cytosol] + D-Serine [cytosol]. D-serine transport via proton symport, encoded by k141_299_16 or k141_645_111 or k141_645_130.
- 1-deoxy-D-xylulose [extracellular space] ⇌ 1-deoxy-D-xylulose [periplasm]. 1-deoxy-d-xyluose transport, encoded by k141_681_353.
- ATP [cytosol] + Fe2+ [extracellular space] + H2O [cytosol] → ADP [cytosol] + Fe2+ [cytosol] + H+ [cytosol] + Phosphate [cytosol]. Iron (II) transport via ABC system, encoded by k141_681_104 or k141_794_134 or k141_794_135 or k141_794_136 or k141_794_137 or k141_794_98 or (k141_645_295 and k141_681_104 and k141_794_137) or (k141_681_104 and k141_794_134 and k141_794_137).
- ATP [cytosol] + Fe(III)dicitrate [extracellular space] + H2O [cytosol] → ADP [cytosol] + 2 Citrate [cytosol] + Iron (Fe3+) [cytosol] + H+ [cytosol] + Phosphate [cytosol]. Iron transport from ferric-dicitrate via ABC system, encoded by k141_681_104 and k141_794_134.
- Iron (Fe3+) [extracellular space] ⇌ Iron (Fe3+) [cytosol]. Ferric iron uptake, plasma membrane, encoded by k141_110_82.
- ATP [cytosol] + Iron (Fe3+) [extracellular space] + H2O [cytosol] → ADP [cytosol] + Iron (Fe3+) [cytosol] + H+ [cytosol] + Phosphate [cytosol]. Iron (III) transport via ABC system (EC 3.6.3.30), encoded by k141_110_34 or k141_111_191 or k141_2_101 or (k141_110_34 and k141_2_102) or (k141_110_34 and k141_645_294) or (k141_2_101 and k141_2_102) or (k141_2_101 and k141_645_294) or (k141_681_119 and k141_794_135).
- ATP [cytosol] + 2 Citrate [extracellular space] + Iron (Fe3+) [extracellular space] + H2O [cytosol] → ADP [cytosol] + 2 Citrate [cytosol] + Iron (Fe3+) [cytosol] + H+ [cytosol] + Phosphate [cytosol]. Iron  III  dicitrate transport via ABC system, encoded by (k141_110_33 and k141_110_34) or (k141_2_101 and k141_2_102) or (k141_645_295 and k141_681_104) or (k141_110_25 and k141_110_33 and k141_110_34).
- Formate [extracellular space] + H+ [extracellular space] → Formate [cytosol] + H+ [cytosol]. Formate transport in via proton symport, encoded by k141_1016_113.
- D-Fructose [extracellular space] + Phosphoenolpyruvate [cytosol] → D-Fructose 1-phosphate [cytosol] + Pyruvate [cytosol]. D-fructose transport via PEP:Pyr PTS, encoded by k141_185_90 or k141_208_48 or k141_613_5 or k141_613_6 or k141_613_7 or k141_613_8 or (k141_185_90 and k141_613_6) or (k141_185_90 and k141_613_7) or (k141_613_6 and k141_613_7).
- Fumarate [extracellular space] + H+ [extracellular space] → Fumarate [cytosol] + H+ [cytosol]. Fumarate reversible transport via symport, encoded by k141_613_156 or k141_681_126 or k141_834_21.
- D-Galactonate [extracellular space] + H+ [extracellular space] → D-Galactonate [cytosol] + H+ [cytosol]. D-galactonate transport via proton symport, reversible, encoded by k141_613_148.
- D-Galactarate [extracellular space] ⇌ D-Galactarate [cytosol]. D-Galactarate transport (transport mechanism unknown - evidence from biolog data), no gene assigned.
- Galactitol [extracellular space] + Phosphoenolpyruvate [cytosol] → Galactitol 1-phosphate [cytosol] + Pyruvate [cytosol]. Galactitol transport via PEP:Pyr PTS, encoded by k141_185_90.
- D-Galacturonate [extracellular space] ⇌ D-Galacturonate [cytosol]. D-Galacturonate transport (transport mechanism unknown - evidence from biolog data), no gene assigned.
- D-Galacturonate [extracellular space] + H+ [extracellular space] → D-Galacturonate [cytosol] + H+ [cytosol]. D-galacturonate transport via proton symport, reversible, encoded by k141_794_139.
- D-Galactose [extracellular space] + H+ [extracellular space] → D-Galactose [cytosol] + H+ [cytosol]. D galactose transport in via proton symport, encoded by k141_111_42.
- D-Glucosamine [extracellular space] + Phosphoenolpyruvate [cytosol] → D-Glucosamine 6-phosphate [cytosol] + Pyruvate [cytosol]. D-glucosamine transport via PEP:Pyr PTS, encoded by k141_185_90 or k141_613_176 or k141_927_26 or (k141_185_90 and k141_47_137).
- ATP [cytosol] + Gamma-butyrobetaine [extracellular space] + H2O [cytosol] → ADP [cytosol] + Gamma-butyrobetaine [cytosol] + H+ [cytosol] + Phosphate [cytosol]. Gamma butyrobetaine transport in via ABC system, encoded by k141_811_16 and k141_811_17.
- D Gluconate [extracellular space] + H+ [extracellular space] → D Gluconate [cytosol] + H+ [cytosol]. D gluconate transport via proton symport, encoded by k141_110_74 or k141_2_97.
- D-Gluconate [extracellular space] + H+ [extracellular space] → D-Gluconate [cytosol] + H+ [cytosol]. D-gluconate transport via proton symport, reversible, encoded by k141_2_97.
- D-Glucuronate [extracellular space] + H+ [extracellular space] → D-Glucuronate [cytosol] + H+ [cytosol]. D-glucuronate transport via proton symport, reversible, encoded by k141_794_139.
- ATP [cytosol] + D-Glucose [extracellular space] + H2O [cytosol] → ADP [cytosol] + D-Glucose [cytosol] + H+ [cytosol] + Phosphate [cytosol]. D-glucose transport via ABC system (EC 3.6.3.17), encoded by k141_834_107 or (k141_834_105 and k141_834_106) or (k141_110_71 and k141_2_161 and k141_834_107).
- D-Glucose [extracellular space] + Phosphoenolpyruvate [cytosol] → D-Glucose 6-phosphate [cytosol] + Pyruvate [cytosol]. D-glucose transport via PEP:Pyr PTS, encoded by k141_185_90 or k141_613_176 or (k141_185_89 and k141_794_169) or (k141_185_90 and k141_47_137) or (k141_185_90 and k141_613_6) or (k141_185_90 and k141_613_7).
- ATP [cytosol] + L-Glutamine [extracellular space] + H2O [cytosol] → ADP [cytosol] + L-Glutamine [cytosol] + H+ [cytosol] + Phosphate [cytosol]. L-glutamine transport via ABC system (EC 3.6.3.21), encoded by k141_1016_87 or k141_1016_94 or k141_47_170 or k141_681_345 or k141_794_76 or k141_811_41 or (k141_1016_89 and k141_811_42) or (k141_811_41 and k141_811_42) or (k141_794_74 and k141_811_41 and k141_811_42).
- ATP [cytosol] + Beta-1,3/1,4-glucan (Barley, n=6, Glc beta1->3,4 Glc) [extracellular space] + H2O [cytosol] → ADP [cytosol] + Beta-1,3/1,4-glucan (Barley, n=6, Glc beta1->3,4 Glc) [cytosol] + H+ [cytosol] + Phosphate [cytosol]. Glucan transport via ATP transporter, encoded by k141_645_245.
- ATP [cytosol] + Beta-1,3/1,4-glucan (Barley, n=4, Glc beta1->3,4 Glc) [extracellular space] + H2O [cytosol] → ADP [cytosol] + Beta-1,3/1,4-glucan (Barley, n=4, Glc beta1->3,4 Glc) [cytosol] + H+ [cytosol] + Phosphate [cytosol]. Glucan transport via ATP transporter, encoded by k141_645_245.
- ATP [cytosol] + L-Glutamate [extracellular space] + H2O [cytosol] → ADP [cytosol] + L-Glutamate [cytosol] + H+ [cytosol] + Phosphate [cytosol]. L-glutamate transport via ABC system (EC 3.6.3.21), encoded by k141_1016_87 or k141_47_170 or k141_681_345 or k141_794_76 or k141_811_41 or (k141_47_170 and k141_794_76) or (k141_794_76 and k141_811_41) or (k141_811_41 and k141_811_42 and k141_811_43 and k141_811_44).
- L-Glutamate [extracellular space] + H+ [extracellular space] → L-Glutamate [cytosol] + H+ [cytosol]. L glutamate transport via proton symport  reversible, encoded by k141_681_126 or k141_681_228 or k141_794_45 or k141_834_21.
- L-Glutamate [extracellular space] + Sodium [extracellular space] → L-Glutamate [cytosol] + Sodium [cytosol]. Na+/glutamate symport, encoded by k141_681_126 or k141_794_45 or k141_834_21.
- Glycerol 3-phosphate [extracellular space] + H+ [extracellular space] → Glycerol 3-phosphate [cytosol] + H+ [cytosol]. Glycerol 3 phosphate transport in via proton symport, encoded by k141_1099_34.
- ATP [cytosol] + Glycine betaine [extracellular space] + H2O [cytosol] → ADP [cytosol] + Glycine betaine [cytosol] + H+ [cytosol] + Phosphate [cytosol]. Glycine betaine transport via ABC system, encoded by k141_811_17 or (k141_645_189 and k141_811_17) or (k141_811_16 and k141_811_17).
- Glycine betaine [extracellular space] + H+ [extracellular space] → Glycine betaine [cytosol] + H+ [cytosol]. Glycine betaine transport via proton symport, reversible, encoded by k141_110_14.
- ATP [cytosol] + Glycerol 3-phosphate [extracellular space] + H2O [cytosol] → ADP [cytosol] + Glycerol 3-phosphate [cytosol] + H+ [cytosol] + Phosphate [cytosol]. Sn-Glycerol 3-phosphate transport via ABC system (EC 3.6.3.20), encoded by (k141_834_104 and k141_834_107) or (k141_834_104 and k141_834_105 and k141_834_106).
- Glycerol 3-phosphate [extracellular space] + Phosphate [cytosol] → Glycerol 3-phosphate [cytosol] + Phosphate [extracellular space]. Glycerol-3-phosphate : phosphate antiporter, encoded by k141_1099_34 or k141_110_69 or k141_613_148.
- ATP [cytosol] + Gly-Cys [extracellular space] + H2O [cytosol] → ADP [cytosol] + Gly-Cys [cytosol] + Phosphate [cytosol]. Gly-Cys ABC transporters, encoded by k141_645_40.
- ATP [cytosol] + Gly-Gln [extracellular space] + H2O [cytosol] → ADP [cytosol] + Gly-Gln [cytosol] + H+ [cytosol] + Phosphate [cytosol]. Dipeptide transport via ABC system gly-gln, encoded by k141_645_40.
- ATP [cytosol] + Glycine-glycine-glutamine tripeptide [extracellular space] + H2O [cytosol] → ADP [cytosol] + Glycine-glycine-glutamine tripeptide [cytosol] + H+ [cytosol] + Phosphate [cytosol]. Tripeptide transport, encoded by k141_645_40.
- ATP [cytosol] + Gly-Leu [extracellular space] + H2O [cytosol] → ADP [cytosol] + Gly-Leu [cytosol] + Phosphate [cytosol]. Gly-Leu ABC transporters, encoded by k141_645_40.
- ATP [cytosol] + Gly-Met [extracellular space] + H2O [cytosol] → ADP [cytosol] + Gly-Met [cytosol] + H+ [cytosol] + Phosphate [cytosol]. Dipeptide transport via ABC system gly-met, encoded by k141_645_40.
- ATP [cytosol] + Gly-Phe [extracellular space] + H2O [cytosol] → ADP [cytosol] + Gly-Phe [cytosol] + Phosphate [cytosol]. Gly-Phe ABC transporters, encoded by k141_645_40.
- ATP [cytosol] + Gly-Tyr [extracellular space] + H2O [cytosol] → ADP [cytosol] + Gly-Tyr [cytosol] + Phosphate [cytosol]. Gly-Try ABC transporters, encoded by k141_645_40.
- ATP [cytosol] + Glycine [periplasm] + H2O [cytosol] → ADP [cytosol] + Glycine [cytosol] + H+ [cytosol] + Phosphate [cytosol]. Glycine transport via ABC system, encoded by k141_834_73 or (k141_794_76 and k141_811_41 and k141_811_43).
- ATP [cytosol] + Reduced glutathione [extracellular space] + H2O [cytosol] → ADP [cytosol] + Reduced glutathione [cytosol] + H+ [cytosol] + Phosphate [cytosol]. Glutathione transport, encoded by k141_47_170 or (k141_645_245 and k141_794_121) or (k141_645_253 and k141_645_254) or (k141_645_347 and k141_794_121) or (k141_645_245 and k141_794_121 and k141_794_122) or (k141_645_245 and k141_794_121 and k141_794_25) or (k141_645_347 and k141_794_121 and k141_794_122) or (k141_645_347 and k141_794_121 and k141_794_25).
- Hydrogen sulfide [cytosol] ⇌ Hydrogen sulfide [extracellular space]. H2s transport (diffusion), spontaneous (no gene).
- H+ [periplasm] + Hexadecanoate (n-C16:0) [periplasm] → H+ [cytosol] + Hexadecanoate (n-C16:0) [cytosol]. Hexadecanoate transport via proton symport, encoded by k141_208_82.
- ATP [cytosol] + H2O [cytosol] + Protoheme [extracellular space] → ADP [cytosol] + H+ [cytosol] + Protoheme [cytosol] + Phosphate [cytosol]. Heme transport via ABC system (EC 3.6.3.41), encoded by k141_794_135 or (k141_645_295 and k141_681_104).
- ATP [cytosol] + H2O [cytosol] + Hexanesulfonate [extracellular space] → ADP [cytosol] + H+ [cytosol] + Hexanesulfonate [cytosol] + Phosphate [cytosol]. Hexanesulfonate transport via ABC system, encoded by k141_834_12.
- Mercury charged 2 [extracellular space] ⇌ Mercury charged 2 [cytosol]. Mercury transport, no gene assigned.
- ATP [cytosol] + H2O [cytosol] + L-Histidine [extracellular space] → ADP [cytosol] + H+ [cytosol] + L-Histidine [cytosol] + Phosphate [cytosol]. L-histidine transport via ABC system (EC 3.6.3.21), encoded by k141_1016_86 or k141_1016_87 or k141_47_170 or k141_681_345 or k141_794_76 or k141_811_41.
- H+ [extracellular space] + L-Histidine [extracellular space] → H+ [cytosol] + L-Histidine [cytosol]. L histidine reversible transport via proton symport, encoded by k141_681_228.
- Sodium [extracellular space] + Succinate [extracellular space] → Sodium [cytosol] + Succinate [cytosol]. Na+/succinate symporter, encoded by k141_110_46.
- H+ [extracellular space] + Hydroquinone [extracellular space] ⇌ H+ [cytosol] + Hydroquinone [cytosol]. Hydroquinone transport inout via proton symport, no gene assigned.
- ATP [cytosol] + H2O [cytosol] + L-Isoleucine [extracellular space] → ADP [cytosol] + H+ [cytosol] + L-Isoleucine [cytosol] + Phosphate [cytosol]. L-isoleucine transport via ABC system, encoded by k141_1016_87 or k141_47_170 or k141_681_345 or k141_794_76 or k141_811_41 or k141_834_73.
- H+ [extracellular space] + L-Isoleucine [extracellular space] → H+ [cytosol] + L-Isoleucine [cytosol]. L isoleucine reversible transport via proton symport, encoded by k141_414_47 or k141_681_228.
- Myo-Inositol [extracellular space] ⇌ Myo-Inositol [cytosol]. Myo-Inositol transport (transport mechanism unknown - evidence from biolog data), no gene assigned.
- ATP [cytosol] + H2O [cytosol] + Myo-Inositol [extracellular space] → ADP [cytosol] + H+ [cytosol] + Myo-Inositol [cytosol] + Phosphate [cytosol]. Inositol transport in via ABC transport, encoded by k141_834_107.
- H+ [extracellular space] + Myo-Inositol [extracellular space] → H+ [cytosol] + Myo-Inositol [cytosol]. Inositol transport in via proton symport, encoded by k141_2_67.
- H+ [extracellular space] + Inosine [extracellular space] → H+ [cytosol] + Inosine [cytosol]. Inosine transport in via proton symport, encoded by k141_185_96.
- ATP [cytosol] + H2O [cytosol] + Lactose [extracellular space] → ADP [cytosol] + H+ [cytosol] + Lactose [cytosol] + Phosphate [cytosol]. Lactose transport via ABC system (import), encoded by k141_794_123 or (k141_834_105 and k141_834_106).
- L-Cysteate [extracellular space] + ATP [cytosol] + H2O [cytosol] → L-Cysteate [cytosol] + ADP [cytosol] + H+ [cytosol] + Phosphate [cytosol]. Cysteate transport via ABC system, encoded by k141_834_12.
- ATP [cytosol] + H2O [cytosol] + L-Leucine [extracellular space] → ADP [cytosol] + H+ [cytosol] + L-Leucine [cytosol] + Phosphate [cytosol]. L-leucine transport via ABC system, encoded by k141_1016_87 or k141_47_170 or k141_681_345 or k141_794_76 or k141_811_41 or k141_834_73.
- L-Leucine [periplasm] + Sodium [periplasm] ⇌ L-Leucine [cytosol] + Sodium [cytosol]. L-leucine transport in via sodium symport, encoded by k141_414_47.
- H+ [extracellular space] + L-Leucine [extracellular space] → H+ [cytosol] + L-Leucine [cytosol]. L leucine reversible transport via proton symport, encoded by k141_414_47 or k141_681_228.
- H+ [extracellular space] + Lipoate [extracellular space] → H+ [cytosol] + Lipoate [cytosol]. Lipoate transport via proton symport, encoded by k141_681_94.
- ATP [cytosol] + H2O [cytosol] + Laminaribiose [extracellular space] → ADP [cytosol] + H+ [cytosol] + Laminaribiose [cytosol] + Phosphate [cytosol]. Laminoribiose transport via ABC-transporter, encoded by k141_2_13 and k141_645_250.
- ATP [cytosol] + H2O [cytosol] + Lysine-glutamine-glycine tripeptide [extracellular space] → ADP [cytosol] + H+ [cytosol] + Lysine-glutamine-glycine tripeptide [cytosol] + Phosphate [cytosol]. Tripeptide transport, encoded by k141_645_40.
- H+ [extracellular space] + L-Lysine [cytosol] → H+ [cytosol] + L-Lysine [extracellular space]. L lysine transport out via proton antiport reversible, encoded by k141_185_36 or k141_299_85.
- ATP [cytosol] + H2O [cytosol] + Maltoheptaose [extracellular space] → ADP [cytosol] + H+ [cytosol] + Maltoheptaose [cytosol] + Phosphate [cytosol]. MALTHPabc, encoded by k141_110_71 and k141_2_161 and k141_834_107.